Methionine and cysteine metabolism in Clostridioides difficile QCD 23m63
Subsystem of AGORA2 Clostridioides difficile QCD 23m63, a genome-scale metabolic model of Clostridioides difficile QCD 23m63, version 2.01. It holds 28 reactions and 37 genes.

reaction | equation | compartment | EC | gene rule | PMID
3SALAOR: 3-Sulfinoalanine:NAD+ Oxidoreductase | 3-Sulfino-L-alanine + H2O + NAD+ <=> 3-Sulfinopyruvate + NADH + Ammonium | cytosol | - | QAE_RS0202065 | -
AHC: Adenosylhomocysteinase | S-Adenosyl-L-homocysteine + H2O <=> Adenosine + L-homocysteine | cytosol | 3.3.1.1 | QAE_RS0217895 or WP_003419760.1 | -
AHSERL3: O-Acetyl-L-homoserine acetate-lyase | O-Acetyl-L-homoserine + Reduced thioredoxin + thiosulfate(2-) <=> Acetate + H+ + L-homocysteine + Sulfite + Oxidized thioredoxin | cytosol | 2.5.1.49 | QAE_RS0209060 | -
CYSS3r: cysteine synthase (Thiosulfate) | O-Acetyl-L-serine + Reduced thioredoxin + thiosulfate(2-) <=> Acetate + L-cysteine + H+ + Sulfite + Oxidized thioredoxin | cytosol | 2.5.1.47 | QAE_RS0208240 or WP_003420340.1 | -
CYSDS: Cysteine Desulfhydrase | L-cysteine + H2O => Hydrogen sulfide + Ammonium + Pyruvate | cytosol | 4.4.1.1 | WP_003417409.1 or (WP_003415950.1 or QAE_RS0213320 or QAE_RS0213510) | -
AHSERL2: O-acetylhomoserine (thiol)-lyase | O-Acetyl-L-homoserine + Hydrogen sulfide => Acetate + H+ + L-homocysteine | cytosol | 2.5.1.49 | 499174.4.1233.peg | -
CYSTS: Cystathionine Beta-Synthase | L-homocysteine + L-serine => L-cystathionine + H2O | cytosol | 4.2.1.22 | 499174.4.1062_5.peg or 499174.4.993_5.peg or 499174.4.994_5.peg | -
CYSTGL: Cystathionine G-Lyase | L-cystathionine + H2O => 2-Oxobutanoate + L-cysteine + Ammonium | cytosol | 4.4.1.1 | WP_003417409.1 | -
METB1: O-Acetyl-L-homoserine succinate-lyase (adding cysteine) | O-Acetyl-L-homoserine + L-cysteine => Acetate + L-cystathionine + H+ | cytosol | 2.5.1.48 | 499174.4.3351.peg | -
CYSTL: cystathionine b-lyase | L-cystathionine + H2O => L-homocysteine + Ammonium + Pyruvate | cytosol | 4.4.1.8 | 499174.4.2101_18.peg or 499174.4.2140_18.peg | -
METS: Methionine Synthase | 5-Methyltetrahydrofolate + L-homocysteine => H+ + L-methionine + 5,6,7,8-Tetrahydrofolate | cytosol | 2.1.1.13 | 499174.4.1131.peg or 499174.4.2991.peg or 499174.4.2992.peg | -
METAT: Methionine Adenosyltransferase | ATP + H2O + L-methionine => S-Adenosyl-L-methionine + phosphate + Diphosphate | cytosol | 2.5.1.6 | QAE_RS0200880 | -
AMTH3A3CPT: S-adenosyl-L-methionine:S-adenosyl-L-methionine 3-amino-3-carboxypropyltransferase | 3 S-Adenosyl-L-methionine <=> 3 5-Methylthioadenosine + 4 H+ + Nicotianamine | cytosol | - | QAE_RS0208240 or WP_003420340.1 | -
METGL: methionine g lyase | H2O + L-methionine => 2-Oxobutanoate + Methanethiol + Ammonium | cytosol | 4.4.1.11 | - | -
METSOXR1r: L-methionine-S-oxide reductase, reversible | L-Methionine Sulfoxide + Reduced thioredoxin <=> H2O + L-methionine + Oxidized thioredoxin | cytosol | 1.8.4.13, 1.8.4.14 | QAE_RS0210640 | -
SLBSL: 3-sulfolactate bisulfite-lyase | 3-Sulfolactate <=> H+ + Pyruvate + Sulfite | cytosol | - | KNZ77_RS05530 [WP_003419037.1] or QAE_RS0205505 | -
HMR_6515: 3-Mercaptopyruvate:Cyanide Sulfurtransferase | 3-mercaptopyruvate + Sulfite => Pyruvate + thiosulfate(2-) | cytosol | 2.8.1.2 | QAE_RS0201590 | -
SHSL1r: O-succinylhomoserine lyase reversible | L-cysteine + O-Succinyl-L-homoserine <=> L-cystathionine + H+ + Succinate | cytosol | 4.2.99.9 | QAE_RS0202050 | -
CYSS: cysteine synthase | O-Acetyl-L-serine + Hydrogen sulfide => Acetate + L-cysteine + H+ | cytosol | 2.5.1.47 | 499174.4.1062_5.peg or 499174.4.993_5.peg or 499174.4.994_5.peg | -
SHSL2: O-succinylhomoserine lyase (H2S), irreversible | Hydrogen sulfide + O-Succinyl-L-homoserine => H+ + L-homocysteine + Succinate | cytosol | 4.2.99.9 | QAE_RS0209060 | -
AHCYSNS_r: S-adenosylhomocysteine nucleosidase reversible | S-Adenosyl-L-homocysteine + H2O <=> Adenine + S-Ribosyl-L-homocysteine | cytosol | 3.2.2.9 | (QAE_RS0212840 or QAE_RS0212665) and (QAE_RS0212665 or QAE_RS0212840) | -
RHCCE: S-ribosylhomocysteine cleavage enzyme | S-Ribosyl-L-homocysteine => 4,5-dihydroxy-2,3-pentanedione + L-homocysteine | cytosol | 4.4.1.21 | QAE_RS0217710 or KNZ77_RS18130 [WP_003422312.1] | -
HSST: homoserine O-succinyltransferase | L-homoserine + Succinyl-CoA => CoA + O-Succinyl-L-homoserine | cytosol | 2.3.1.46 | 499174.4.1234.peg | -
SHSL4: O-succinylhomoserine lyase (elimination) | H2O + O-Succinyl-L-homoserine => 2-Oxobutanoate + H+ + Ammonium + Succinate | cytosol | - | QAE_RS0202050 | -
MCLOR: 3-Mercaptolactate:NAD+ Oxidoreductase | 3-Mercaptolactate + NAD+ <=> H+ + 3-mercaptopyruvate + NADH | cytosol | 1.1.1.27 | QAE_RS0210630 or WP_003424578.1 | -
MCPST: 3-Mercaptopyruvate Sulfurtransferase | hydrogen cyanide + 3-mercaptopyruvate => H+ + Pyruvate + thiocyanate | cytosol | 2.8.1.2 | QAE_RS0201590 | -
SERATi: Serine acetyltransferase (EC 2.3.1.30) | Acetyl-CoA + L-serine => O-Acetyl-L-serine + CoA | cytosol | 2.3.1.30 | 499174.4.2605_3.peg or 499174.4.995_1.peg | -
r0060: L-Serine Ammonia-Lyase Ec:4.3.1.17 | L-serine => Ammonium + Pyruvate | cytosol | 4.3.1.17 | KNZ77_RS16015 [WP_003422058.1] or (QAE_RS0215790 and QAE_RS0215790) | -